AGORA2 Helicobacter pylori Hp A 9: genome-scale metabolic model of Helicobacter pylori Hp A 9 (version 2.01)
AGORA2 reconstructs the metabolism of human-associated microbes: drafts from KBase/ModelSEED refined with the DEMETER pipeline (Heinken et al. 2023, PMID 36658342).

The model has 1289 reactions, 1333 metabolites and 622 genes. Metabolites by compartment: cytoplasm 1107, extracellular 113, periplasm 113.
Reactions are grouped by the subsystem they have in other AGORA2 strains.

Subsystems (reactions, genes):
- Transport, periplasmatic: 217, 0
- Glycerophospholipid metabolism: 144, 33
- Exchange/demand reaction: 127, 108
- Fatty acid synthesis: 99, 6
- Nucleotide interconversion: 52, 29
- Cell wall biosynthesis: 35, 26
- Lipopolysaccharide biosynthesis: 31, 20
- Folate metabolism: 25, 20
- Arginine and proline metabolism: 24, 32
- Glycolysis/gluconeogenesis: 21, 21
- Pentose phosphate pathway: 20, 17
- Ubiquinone and other terpenoid-quinone biosynthesis: 19, 8
- Peptide metabolism: 18, 2
- Xenobiotics metabolism: 18, 10
- Valine, leucine, and isoleucine metabolism: 15, 8
- Citric acid cycle: 15, 16
- Glycine, serine, alanine, and threonine metabolism: 15, 16
- NAD metabolism: 15, 13
- Terpenoid backbone biosynthesis: 14, 9
- Lysine metabolism: 13, 17
- Tryptophan metabolism: 13, 20
- Methionine and cysteine metabolism: 13, 13
- Flavonoid, isoflavonoid, and polyphenol metabolism: 13, 8
- Vitamin B6 metabolism: 12, 13
- CoA synthesis: 11, 10
- Purine synthesis: 11, 6
- Miscellaneous: 11, 19
- Vitamin B2 metabolism: 11, 10
- Purine catabolism: 10, 12
- Vitamin B12 metabolism: 10, 1
- Aminosugar metabolism: 10, 12
- Alanine and aspartate metabolism: 10, 11
- Phenylalanine metabolism: 10, 12
- Pyrimidine synthesis: 9, 11
- Fructose and mannose metabolism: 9, 11
- Glutathione metabolism: 8, 5
- Fatty acid oxidation: 8, 5
- Biotin metabolism: 8, 8
- Heme synthesis: 8, 8
- Pyrimidine catabolism: 7, 6
- Pyruvate metabolism: 7, 14
- Respiration: 7, 7
- Glutamate metabolism: 7, 8
- Thiamine metabolism: 7, 12
- Tyrosine metabolism: 6, 7
- Propanoate metabolism: 6, 8
- Pentose and glucuronate interconversions: 6, 7
- Sulfur metabolism: 5, 7
- Urea cycle: 5, 8
- Nucleotide sugar metabolism: 4, 2
- Phenylpropanoid biosynthesis: 4, 2
- Drug metabolism: 4, 1
- Galactose metabolism: 4, 8
- O-glycan degradation: 4, 1
- Unassigned: 4, 3
- Beta-alanine metabolism: 3, 4
- N-glycan degradation: 3, 3
- Bile acid metabolism: 3, 1
- Tetrahydrobiopterin metabolism: 3, 3
- Cholesterol metabolism: 3, 2
- Methane metabolism: 3, 2
- Inositol phosphate metabolism: 3, 4
- ROS detoxification: 3, 8
- Ascorbate and aldarate metabolism: 2, 3
- Zeatin biosynthesis: 2, 2
- Aminobenzoate degradation: 2, 2
- Nucleotide salvage pathway: 2, 3
- Atrazine degradation: 2, 2
- Oxidative phosphorylation: 2, 3
- Squalene and cholesterol synthesis: 2, 3
- tRNA Charging: 2, 3
- Glyoxylate and dicarboxylate metabolism: 2, 1
- Selenoamino acid metabolism: 2, 2
- Histidine metabolism: 2, 3
- Taurine and hypotaurine metabolism: 2, 4
- Limonene and pinene degradation: 2, 2
- Vitamin A metabolism: 2, 3
- Benzoate degradation: 1, 1
- Butanoate metabolism: 1, 2
- Carbon fixation pathways in prokaryotes: 1, 2
- Plant polysaccharide degradation: 1, 1
- Steroid metabolism: 1, 1
- Transport, extracellular: 1, 0
- C5-branched dibasic acid metabolism: 1, 2
- Geraniol degradation: 1, 2
- Sphingolipid metabolism: 1, 2
- Histone phosphorylation: 1, 2
- Naphthalene degradation: 1, 1
- Cyanoamino acid metabolism: 1, 2
- Starch and sucrose metabolism: 1, 1
- Isoquinoline alkaloid biosynthesis: 1, 1
- Others: 1, 2
- CoA catabolism: 1, 1
- Bile acid synthesis: 1, 2
- Reactions with no subsystem: 1, 0